AGORA2 Escherichia coli KTE114: Folate metabolism
Organism: Escherichia coli KTE114
24 reactions and 19 genes.

reaction | equation | compartment | EC | gene rule | PMID
ADCS: 4-amino-4-deoxychorismate synthase | chorismate + L-glutamine → 4-amino-4-deoxychorismate + L-glutamate | cytosol | 2.6.1.85 | 1169321.3.1696_21.peg or 1169321.3.3069_22.peg | -
ADCL: 4-aminobenzoate synthase | 4-amino-4-deoxychorismate → 4-Aminobenzoate + H+ + Pyruvate | cytosol | 4.1.3.38 | 1169321.3.2962.peg | -
DHPS: dihydropteroate synthase | 2-Amino-4-hydroxy-6-hydroxymethyl-7,8-dihydropteridine + 4-Aminobenzoate → Dihydropteroate + H2O | cytosol | 2.5.1.15 | WC5_RS12255 | -
DHFS: dihydrofolate synthase | ATP + Dihydropteroate + L-glutamate → ADP + 7,8-Dihydrofolate + H+ + phosphate | cytosol | 6.3.2.12 | 1169321.3.4152_11_19.peg | -
DHFOR2: dihydrofolate reductase | 7,8-Dihydrofolate + NADP+ ⇌ Folate + NADPH | cytosol | 1.5.1.3 | WC5_RS05460 or WC5_RS0122235 | -
DHFR: Dihydrofolate Reductase | 7,8-Dihydrofolate + H+ + NADPH ⇌ NADP+ + 5,6,7,8-Tetrahydrofolate | cytosol | 1.5.1.3 | 1169321.3.1990_12.peg | -
FPGS_tm: TetrahydrofolateL-glutamate gamma-ligase (ADP-forming) | ATP + L-glutamate + 5,6,7,8-Tetrahydrofolate → ADP + H+ + phosphate + Tetrahydrofolyl-[Glu](2) | cytosol | 6.3.2.17 | 1169321.3.4152_11_19.peg | -
FOLD3: dihydropteroate synthase | 2-Amino-4-hydroxy-6-hydroxymethyl-7,8-dihydropteridine diphosphate + 4-Aminobenzoate → Dihydropteroate + Diphosphate | cytosol | 2.5.1.15 | 1169321.3.1858.peg | -
FPGS7: Folylpolyglutamate Synthetase (10Fthf) | 10-Formyltetrahydrofolate + ATP + 4 L-glutamate → 10-formyltetrahydrofolate-[Glu](5) + ADP + 3 H2O + H+ + phosphate | cytosol | 6.3.2.17 | WC5_RS01365 and WC5_RS01365 | -
AKP1: alkaline phosphatase (Dihydroneopterin) | 7,8-dihydroneopterin 3-triphosphate(4-) + 3 H2O → Dihydroneopterin + 2 H+ + 3 phosphate | cytosol | 3.1.3.1 | WC5_RS10100 | -
DHNPA: dihydroneopterin aldolase | Dihydroneopterin → 2-Amino-4-hydroxy-6-hydroxymethyl-7,8-dihydropteridine + glycolaldehyde | cytosol | 4.1.2.25 | 1169321.3.650_7.peg | -
HPPK: 2-amino-4-hydroxy-6-hydroxymethyldihydropteridine diphosphokinase | 2-Amino-4-hydroxy-6-hydroxymethyl-7,8-dihydropteridine + ATP → 2-Amino-4-hydroxy-6-hydroxymethyl-7,8-dihydropteridine diphosphate + AMP + H+ | cytosol | 2.7.6.3 | 1169321.3.2086.peg | -
DAPMDH: Meso-diaminopimelate D-dehydrogenase | meso-2,6-Diaminoheptanedioate + H2O + NADP+ ⇌ H+ + L-2-Amino-6-oxopimelate + NADPH + Ammonium | cytosol | 1.4.1.16 | 1169321.3.352.peg | -
DNTPPA: Dihydroneopterin triphosphate pyrophosphatase | 7,8-dihydroneopterin 3-triphosphate(4-) + H2O → Dihydroneopterin monophosphate + H+ + Diphosphate | cytosol | 3.6.1.- | - | -
DNMPPA: Dihydroneopterin monophosphate dephosphorylase | Dihydroneopterin monophosphate + H2O → Dihydroneopterin + phosphate | cytosol | 3.6.1.- | - | -
FTHFCL: 5-Formethyltetrahydrofolate Cyclo-Ligase | 5-formyltetrahydrofolate(2-) + ATP → ADP + 5,10-Methenyltetrahydrofolate + phosphate | cytosol | 6.3.3.2 | WC5_RS19125 | -
MTHFC: Methenyltetrahydrofolate Cyclohydrolase | H2O + 5,10-Methenyltetrahydrofolate ⇌ 10-Formyltetrahydrofolate + H+ | cytosol | 3.5.4.9 | WC5_RS09370 and WC5_RS09370 | -
FTHFD: formyltetrahydrofolate deformylase | 10-Formyltetrahydrofolate + H2O → Formate + H+ + 5,6,7,8-Tetrahydrofolate | cytosol | 3.5.1.10 | WC5_RS04035 | -
MTHFD: Methylenetetrahydrofolate Dehydrogenase (NADP) | 5,10-Methylenetetrahydrofolate + NADP+ ⇌ 5,10-Methenyltetrahydrofolate + NADPH | cytosol | 1.5.1.5 | WC5_RS09370 and WC5_RS09370 | -
METFR: methylenetetrahydrofolate reductase NADPH2 | 5-Methyltetrahydrofolate + NADP+ ⇌ 2 H+ + 5,10-Methylenetetrahydrofolate + NADPH | cytosol | 1.5.1.20 | WC5_RS15910 | -
r0120: GTP 7, 8-8, 9-Dihydrolase | GTP + H2O → Formamidopyrimidine nucleoside triphosphate | cytosol | 3.5.4.16 | WC5_RS02155 | -
r0775: Formamidopyrimidine Nucleoside Triphosphate 7, 8-8, 9-Dihydrolase | Formamidopyrimidine nucleoside triphosphate + H2O → 2,5-Diaminopyrimidine nucleoside triphosphate + Formate + H+ | cytosol | 3.5.4.16 | WC5_RS02155 | -
r0777: GTP 7, 8-8, 9-Dihydrolase | 2,5-Diaminopyrimidine nucleoside triphosphate → 2,5-Diamino-6-(5-triphosphoryl-3,4-trihydroxy-2-oxopentyl)- amino-4-oxopyrimidine | cytosol | 3.5.4.16 | WC5_RS02155 | -
r0708: 2-Amino-4-Hydroxy-6- (Erythro-1, 2, 3-Trihydroxypropyl) Dihydropteridine Triphosphate 7, 8-8, 9-Dihydrolase | 7,8-dihydroneopterin 3-triphosphate(4-) + H2O → 2,5-Diamino-6-(5-triphosphoryl-3,4-trihydroxy-2-oxopentyl)- amino-4-oxopyrimidine | cytosol | 3.5.4.16 | WC5_RS02155 | -